Biosynthesis of siderophore group nonribosomal peptides - Brucella pinnipedialis 6/566
KEGG pathway bpv01053
Organism: Brucella pinnipedialis 6/566 (Prokaryotes > Bacteria > Alphaproteobacteria > Brucella)
Genes are placed on KEGG's reference pathway by orthology. The organism may not use every step.
Class: Metabolism > Metabolism of terpenoids and polyketides

## Reactions
- Chorismate <=> Isochorismate (R01717, EC 5.4.4.2). Catalysed by isochorismate synthase: entC (DK65_2440).
- Isochorismate => (2S,3S)-2,3-Dihydro-2,3-dihydroxybenzoate. Isochorismate + H2O <=> (2S,3S)-2,3-Dihydro-2,3-dihydroxybenzoate + Pyruvate (R03037, EC 3.3.2.1). Catalysed by bifunctional isochorismate lyase / aryl carrier protein: entB (DK65_2442).
- (2S,3S)-2,3-Dihydro-2,3-dihydroxybenzoate => 2,3-Dihydroxybenzoate. (2S,3S)-2,3-Dihydro-2,3-dihydroxybenzoate + NAD+ <=> 2,3-Dihydroxybenzoate + NADH + H+ (R01505, EC 1.3.1.28). Catalysed by 2,3-dihydro-2,3-dihydroxybenzoate dehydrogenase: DK65_2443.
- 2,3-Dihydroxybenzoate => Enterochelin. 6 ATP + 3 2,3-Dihydroxybenzoate + 3 L-Serine <=> Enterochelin + 6 AMP + 6 Diphosphate (R07644, EC 6.3.2.14). Catalysed by bifunctional isochorismate lyase / aryl carrier protein: entB; enterobactin synthetase component D / holo-[acyl-carrier protein] synthase: DK65_2445; 2,3-dihydroxybenzoate---[aryl-carrier protein] ligase: DK65_2441; L-serine---[L-seryl-carrier protein] ligase: DK65_2439.
